Organism: Bos taurus
Category: Metabolite Pathway / Metabolic
Propagated by homology from SMP0034538

## Summary
A triglyceride (TG, triacylglycerol, TAG, or triacylglyceride) is an ester derived from glycerol and three fatty acids. Triglycerides are the main constituents of body fat in humans and other animals, as well as vegetable fat. They are also present in the blood to enable the bidirectional transference of adipose fat and blood glucose from the liver, and are a major component of human skin oils. (Wikipedia) De novo biosynthesis of triglycerides is also known as the phosphatidic acid pathway, and it is mainly associated with the liver and adipose tissue. All membrane-localized enzymes are coloured dark green in the image. First, dihydroxyacetone phosphate (or glycerone phosphate) from glycolysis is used by the cytosolic enzyme glycerol-3-phosphate dehydrogenase [NAD(+)] to synthesize sn-glycerol 3-phosphate. Second, the mitochondrial outer membrane enzyme glycerol-3-phosphate acyltransferase esterifies an acyl-group to the sn-1 position of sn-glycerol 3-phosphate to form 1-acyl-sn-glycerol 3-phosphate (lysophosphatidic acid or LPA). The next three steps are localized to the endoplasmic reticulum membrane. The enzyme 1-acyl-sn-glycerol-3-phosphate acyltransferase converts LPA into phosphatidic acid (1,2-diacyl-sn-glycerol 3-phosphate) by esterifying an acyl-group to the sn-2 position of the glycerol backbone. Next, magnesium-dependent phosphatidate phosphatase catalyzes the conversion of phosphatidic acid into diacylglycerol. Last, the enzyme diacylglycerol O-acyltransferase synthesizes triacylglycerol from diacylglycerol and a fatty acyl-CoA.

## Proteins
Glycerol-3-phosphate dehydrogenase [NAD(+)], cytoplasmic (GPD1, Q5EA88)

## Metabolites
Coenzyme A; DG(20:2(11Z,14Z)/15:0/0:0); Dihydroxyacetone phosphate; Eicosadienoyl-CoA; Eicosapentaenoyl-CoA; Glycerol 3-phosphate; Hydrogen Ion; LysoPA(20:2(11Z,14Z)/0:0); NAD; NADH; PA(20:2(11Z,14Z)/15:0); Pentadecanoyl-CoA; Phosphate; TG(20:2(11Z,14Z)/15:0/20:5(5Z,8Z,11Z,14Z,17Z)); Water

## Reactions among these elements
1. Dihydroxyacetone phosphate + NADH => Glycerol 3-phosphate + NAD; catalysed by Glycerol-3-phosphate dehydrogenase [NAD(+)], cytoplasmic (GPD1)
2. Eicosadienoyl-CoA + Glycerol 3-phosphate => Coenzyme A + LysoPA(20:2(11Z,14Z)/0:0); catalysed by Glycerol-3-phosphate acyltransferase (GNPAT)
3. LysoPA(20:2(11Z,14Z)/0:0) + Pentadecanoyl-CoA => Coenzyme A + PA(20:2(11Z,14Z)/15:0); catalysed by 1-Acyl-sn-glycerol-3-phosphate acyltransferase
4. PA(20:2(11Z,14Z)/15:0) + Water => DG(20:2(11Z,14Z)/15:0/0:0) + Phosphate; catalysed by Phosphatidate phosphatase
5. DG(20:2(11Z,14Z)/15:0/0:0) + Eicosapentaenoyl-CoA => TG(20:2(11Z,14Z)/15:0/20:5(5Z,8Z,11Z,14Z,17Z)) + Coenzyme A; catalysed by Diacylglycerol O-acyltransferase

## References
PMID 16305752, PMID 16276094, PMID 11860120, PMID 19393038, PMID 11827942, PMID 12077321

Pathway: De Novo Triacylglycerol Biosynthesis TG(20:2(11Z,14Z)/15:0/20:5(5Z,8Z,11Z,14Z,17Z)) (SMP0160188, PW161857)